One subsystem of Salinibacter ruber DSM 13855 SEED model (ModelSEED/ProjectNotebooks), a genome-scale metabolic model of Salinibacter ruber DSM 13855: 3 reactions and 3 genes.

1. Phenylpyruvate:oxygen oxidoreductase (hydroxylating,decarboxylating), EC 1.13.11.27
   O2 + Phenylpyruvate → CO2 + 2-Hydroxyphenylacetate  (cytosol)
   Genes: peg.1289

2. L-Phenylalanine,tetrahydrobiopterin:oxygen oxidoreductase, EC 1.14.16.1
   O2 + L-Phenylalanine + Tetrahydrobiopterin → H2O + L-Tyrosine + Dihydrobiopterin  (cytosol)
   Genes: peg.1955

3. L-Tryotophan indole-lyase (deaminating), EC 4.1.99.1
   H2O + L-Tryptophan → NH3 + Pyruvate + indol  (cytosol)
   Genes: peg.1615

Genes: peg.1289, peg.1955, peg.1615

Subsystem: Aromatic amino acid degradation